One subsystem of 1496.5450.PATRIC.KEGGprot.bhi (csbl/cdifficile_diet_interactions), a genome-scale metabolic model of an organism or community that the file does not name: 5 reactions and 15 genes.
The model file names no subsystems; reactions are grouped by the subsystem or pathway that their identifiers have in BiGG, VMH, KEGG or MetaCyc, so a group may be only a fragment of its pathway.
Gene identifiers with a prefix, such as cdf:CD630_25550, appear to be sequence matches in KEGG and can belong to other species.

1. rxn07486, EC 2.7.1.69
   L-Ascorbate + Protein N-pros-phosphohistidine <-> L-Ascorbate 6-phosphate + Protein histidine  (cytosol)
   Genes: cdf:CD630_25550 or pih:UB51_09680 or bcir:C2I06_15950 or crn:CAR_c15250 or dpm:FNV33_02195 or cdf:CD630_36300 or stb:SGPB_1907 or cdf:CD630_36290 or jpo:G7058_03720 or pdc:CDIF630_02804 or sga:GALLO_2114

2. D-Glucuronolactone:NAD+ oxidoreductase, EC 1.2.1.3
   Glucurone + 2 H2O + NAD <-> D-Glucarate + NADH + 3 H+  (cytosol)
   Genes: cdf:CD630_22060

3. L-Galactose:Nad+ 1-Oxidoreductase, EC 1.1.1.122, 1.1.1.316
   L-Galactose + NAD <-> L-Galactono-1,4-lactone + NADH + H+  (cytosol)
   Genes: rxy:Rxyl_3006 or pbk:Back11_08380

4. 5-Dehydro-4-deoxy-D-glucarate tartronate-semialdehyde-lyase, EC 4.1.2.20
   5-Dehydro-4-deoxy-D-glucarate <-> Pyruvate + Tartronate semialdehyde  (cytosol)
   Genes: cdc:CD196_1881

5. rxn02346, EC 4.1.2.20
   Pyruvate + Tartronate semialdehyde <-> 2-Dehydro-3-deoxy-D-glucarate  (cytosol)
   Genes: cdc:CD196_1881

Subsystem: Ascorbate and aldarate metabolism